Organism: Bos taurus
Category: Metabolite Pathway / Metabolic
Propagated by homology from SMP0022913

## Summary
A triglyceride (TG, triacylglycerol, TAG, or triacylglyceride) is an ester derived from glycerol and three fatty acids. Triglycerides are the main constituents of body fat in humans and other animals, as well as vegetable fat. They are also present in the blood to enable the bidirectional transference of adipose fat and blood glucose from the liver, and are a major component of human skin oils. (Wikipedia) De novo biosynthesis of triglycerides is also known as the phosphatidic acid pathway, and it is mainly associated with the liver and adipose tissue. All membrane-localized enzymes are coloured dark green in the image. First, dihydroxyacetone phosphate (or glycerone phosphate) from glycolysis is used by the cytosolic enzyme glycerol-3-phosphate dehydrogenase [NAD(+)] to synthesize sn-glycerol 3-phosphate. Second, the mitochondrial outer membrane enzyme glycerol-3-phosphate acyltransferase esterifies an acyl-group to the sn-1 position of sn-glycerol 3-phosphate to form 1-acyl-sn-glycerol 3-phosphate (lysophosphatidic acid or LPA). The next three steps are localized to the endoplasmic reticulum membrane. The enzyme 1-acyl-sn-glycerol-3-phosphate acyltransferase converts LPA into phosphatidic acid (1,2-diacyl-sn-glycerol 3-phosphate) by esterifying an acyl-group to the sn-2 position of the glycerol backbone. Next, magnesium-dependent phosphatidate phosphatase catalyzes the conversion of phosphatidic acid into diacylglycerol. Last, the enzyme diacylglycerol O-acyltransferase synthesizes triacylglycerol from diacylglycerol and a fatty acyl-CoA.

## Proteins
Glycerol-3-phosphate dehydrogenase [NAD(+)], cytoplasmic (GPD1, Q5EA88)

## Metabolites
Coenzyme A; DG(20:1(11Z)/18:3(9Z,12Z,15Z)/0:0); Dihydroxyacetone phosphate; Docosahexaenoyl-CoA; Glycerol 3-phosphate; Gondoyl-CoA; Hydrogen Ion; LysoPA(20:1(11Z)/0:0); NAD; NADH; PA(20:1(11Z)/18:3(9Z,12Z,15Z)); Phosphate; TG(20:1(11Z)/18:3(9Z,12Z,15Z)/22:6(4Z,7Z,10Z,13Z,16Z,19Z)); Water; α-Linolenoyl-CoA

## Reactions among these elements
1. Dihydroxyacetone phosphate + NADH => Glycerol 3-phosphate + NAD; enzyme: Glycerol-3-phosphate dehydrogenase [NAD(+)], cytoplasmic (GPD1)
2. Gondoyl-CoA + Glycerol 3-phosphate => Coenzyme A + LysoPA(20:1(11Z)/0:0); enzyme: Glycerol-3-phosphate acyltransferase (GNPAT)
3. LysoPA(20:1(11Z)/0:0) + α-Linolenoyl-CoA => Coenzyme A + PA(20:1(11Z)/18:3(9Z,12Z,15Z)); enzyme: 1-Acyl-sn-glycerol-3-phosphate acyltransferase
4. PA(20:1(11Z)/18:3(9Z,12Z,15Z)) + Water => DG(20:1(11Z)/18:3(9Z,12Z,15Z)/0:0) + Phosphate; enzyme: Phosphatidate phosphatase
5. DG(20:1(11Z)/18:3(9Z,12Z,15Z)/0:0) + Docosahexaenoyl-CoA => TG(20:1(11Z)/18:3(9Z,12Z,15Z)/22:6(4Z,7Z,10Z,13Z,16Z,19Z)) + Coenzyme A; enzyme: Diacylglycerol O-acyltransferase

## References
PMID 16305752, PMID 16276094, PMID 11860120, PMID 19393038, PMID 11827942, PMID 12077321

Pathway: De Novo Triacylglycerol Biosynthesis TG(20:1(11Z)/18:3(9Z,12Z,15Z)/22:6(4Z,7Z,10Z,13Z,16Z,19Z)) (SMP0155540)